iMR1_799_xml (uditakankananonononono/mega27-02-virtual-cell): "Glutamate Metabolism"
Organism: Shewanella oneidensis MR-1
7 reactions and 11 genes.

1. glutamine synthetase (GLNS), EC 6.3.1.2
   ATP + L-Glutamate + Ammonium => ADP + L-Glutamine + H+ + Phosphate  (cytosol)
   Genes: SO4410

2. Glutaminyl-tRNA synthetase (GLNTRS), EC 6.1.1.18
   ATP + L-Glutamine + tRNA(Gln) => AMP + L-Glutaminyl-tRNA(Gln) + Diphosphate  (cytosol)
   Genes: SO1786

3. glutaminase (GLUN), EC 1.4.1.13, 1.4.7.1, 3.5.1.2
   L-Glutamine + H2O => L-Glutamate + Ammonium  (cytosol)
   Genes: (SO2221 and SO0613) or SO3365

4. glutamate dehydrogenase (NAD) (GLUDX)
   L-Glutamate + H2O + Nicotinamide adenine dinucleotide <=> 2-Oxoglutarate + H+ + Nicotinamide adenine dinucleotide - reduced + Ammonium  (cytosol)
   Genes: SO2593

5. glutamate synthase (NADPH) (GLUSY)
   2-Oxoglutarate + L-Glutamine + H+ + Nicotinamide adenine dinucleotide phosphate - reduced => 2 L-Glutamate + Nicotinamide adenine dinucleotide phosphate  (cytosol)
   Genes: (SO1325 and SO1324) or (SO1325 and SO0750)

6. Glutamyl-tRNA synthetase (GLUTRS), EC 6.1.1, 6.1.1.17, 6.1.1.24
   ATP + L-Glutamate + tRNA (Glu) => AMP + L-Glutamyl-tRNA(Glu) + Diphosphate  (cytosol)
   Genes: SO3130

7. glutamyl-tRNA reductase (GLUTRR), EC 1.2.1.70
   L-Glutamyl-tRNA(Glu) + H+ + Nicotinamide adenine dinucleotide phosphate - reduced => L-Glutamate 1-semialdehyde + Nicotinamide adenine dinucleotide phosphate + tRNA (Glu)  (cytosol)
   Genes: SO3834

Genes: SO4410, SO1786, SO2593, SO2221, SO0613, SO3365, SO1325, SO1324, SO0750, SO3834, SO3130